Cardiolipin Biosynthesis CL(12:0/13:0/a-13:0/a-25:0) (SMP0189681)

Organism: Homo sapiens
Category: Metabolite Pathway / Metabolic

Description:
Cardiolipin (CL) is an important component of the inner mitochondrial membrane where it constitutes about 20% of the total lipid composition. It is essential for the optimal function of numerous enzymes that are involved in mitochondrial energy metabolism (Wikipedia). Cardiolipin biosynthesis occurs mainly in the mitochondria, but there also exists an alternative synthesis route for CDP-diacylglycerol that takes place in the endoplasmic reticulum. This second route may supplement this pathway. All membrane-localized enzymes are coloured dark green in the image. First, dihydroxyacetone phosphate (or glycerone phosphate) from glycolysis is used by the cytosolic enzyme glycerol-3-phosphate dehydrogenase [NAD(+)] to synthesize sn-glycerol 3-phosphate. Second, the mitochondrial outer membrane enzyme glycerol-3-phosphate acyltransferase esterifies an acyl-group to the sn-1 position of sn-glycerol 3-phosphate to form 1-acyl-sn-glycerol 3-phosphate (lysophosphatidic acid or LPA). Third, the enzyme 1-acyl-sn-glycerol-3-phosphate acyltransferase converts LPA into phosphatidic acid (PA or 1,2-diacyl-sn-glycerol 3-phosphate) by esterifying an acyl-group to the sn-2 position of the glycerol backbone. PA is then transferred to the inner mitochondrial membrane to continue cardiolipin synthesis. Fourth, magnesium-dependent phosphatidate cytidylyltransferase catalyzes the conversion of PA into CDP-diacylglycerol. Fifth, CDP-diacylglycerol--glycerol-3-phosphate 3-phosphatidyltransferase synthesizes phosphatidylglycerophosphate (PGP). Sixth, phosphatidylglycerophosphatase and protein-tyrosine phosphatase dephosphorylates PGP to form phosphatidylglycerol (PG). Last, cardiolipin synthase catalyzes the synthesis of cardiolipin by transferring a phosphatidyl group from a second CDP-diacylglycerol to PG. It requires a divalent metal cation cofactor.

Reactions among these elements:
1. Dihydroxyacetone phosphate + NADH => Glycerol 3-phosphate + NAD; catalysed by Glycerol-3-phosphate dehydrogenase [NAD(+)], cytoplasmic (GPD1)
2. Lauroyl-CoA + Glycerol 3-phosphate => Coenzyme A + LysoPA(12:0/0:0); catalysed by Glycerol-3-phosphate acyltransferase (GPAM), glycerol-3-phosphate acyltransferase

Proteins:
Glycerol-3-phosphate dehydrogenase [NAD(+)], cytoplasmic (GPD1, P21695); 1-Acyl-sn-glycerol-3-phosphate acyltransferase epsilon (AGPAT5, Q9NUQ2); Phosphatidate cytidylyltransferase 2 (CDS2, O95674); CDP-diacylglycerol--glycerol-3-phosphate 3-phosphatidyltransferase, mitochondrial (PGS1, Q32NB8); Phosphatidylglycerophosphatase and protein-tyrosine phosphatase 1 (PTPMT1, Q8WUK0); Cardiolipin synthase (CRLS1, Q9UJA2); Glycerol-3-phosphate acyltransferase

Genes in the diagram:
GPAM

Metabolites:
CDP-DG(a-13:0/a-25:0); Coenzyme A; Cytidine monophosphate; Cytidine triphosphate; Dihydroxyacetone phosphate; Glycerol 3-phosphate; Hydrogen Ion; Lauroyl-CoA; LysoPA(12:0/0:0); NAD; NADH; PG(16:0/16:0); Phosphate; Pyrophosphate; Tridecanoyl-CoA; Water

References:
PMID 16678169, PMID 21173190, PMID 22409430, PMID 18238778, PMID 16460752, PMID 24549054, PMID 7772607, PMID 14702039, PMID 17974005